nicotine biosynthesis in Lachnospiraceae bacterium 1 4 56FAA
Subsystem of Generated by homology with MetaCyc database (JunGeng/Microbiota-D3), a genome-scale metabolic model of Lachnospiraceae bacterium 1 4 56FAA. It holds 3 reactions and 3 genes.

reaction | equation | compartment | EC | gene rule | PMID
L-aspartate oxidase | L-aspartate + oxygen -> hydrogen peroxide + 2-iminosuccinate + H+ | system | 1.4.3.16 | WP_009267007.1 | -
quinolinate synthase | glycerone phosphate + 2-iminosuccinate -> phosphate + quinolinate + 2 H2O | system | 2.5.1.72 | WP_009267008.1 | -
quinolinate phosphoribosyl transferase (decarboxylating);quinolinate phosphoribosyltransferase (decarboxylating);nicotinate-nucleotide pyrophosphorylase | 2 H+ + 5-phospho-alpha-D-ribose 1-diphosphate + quinolinate -> CO2 + beta-nicotinate D-ribonucleotide + diphosphate | system | 2.4.2.19 | WP_009267006.1 | -